De Novo Triacylglycerol Biosynthesis TG(14:1(9Z)/22:5(7Z,10Z,13Z,16Z,19Z)/20:1(11Z)) (SMP0021144, PW022019)

Organism: Homo sapiens
Category: Metabolic

Reactions:
1. NADH + Dihydroxyacetone phosphate + Hydrogen Ion => NAD + Glycerol 3-phosphate; catalysed by Glycerol-3-phosphate dehydrogenase [NAD(+)], cytoplasmic (GPD1)
2. Myristoleoyl-CoA + Glycerol 3-phosphate => Coenzyme A + LPA(14:1(9Z)/0:0); catalysed by Glycerol-3-phosphate acyltransferase 1, mitochondrial (GPAM)
3. Clupanodonoyl-CoA + LPA(14:1(9Z)/0:0) => Coenzyme A + PA(14:1(9Z)/22:5(7Z,10Z,13Z,16Z,19Z)); catalysed by 1-acyl-sn-glycerol-3-phosphate acyltransferase alpha (AGPAT1)
4. Water + PA(14:1(9Z)/22:5(7Z,10Z,13Z,16Z,19Z)) => DG(14:1(9Z)/22:5(7Z,10Z,13Z,16Z,19Z)/0:0) + Phosphate; catalysed by Phosphatidate phosphatase LPIN1 (LPIN1)
5. DG(14:1(9Z)/22:5(7Z,10Z,13Z,16Z,19Z)/0:0) + Gondoyl-CoA => Coenzyme A + TG(14:1(9Z)/22:5(7Z,10Z,13Z,16Z,19Z)/20:1(11Z)); catalysed by Diacylglycerol O-acyltransferase 1 (DGAT1)

Linked pathways:
Glycolysis via Dihydroxyacetone phosphate

Proteins:
Glycerol-3-phosphate acyltransferase 1, mitochondrial (GPAM, Q9HCL2); Glycerol-3-phosphate dehydrogenase [NAD(+)], cytoplasmic (GPD1, P21695); 1-acyl-sn-glycerol-3-phosphate acyltransferase alpha (AGPAT1, Q99943); Diacylglycerol O-acyltransferase 1 (DGAT1, O75907); Phosphatidate phosphatase LPIN1 (LPIN1, Q14693)

Metabolites:
Clupanodonoyl-CoA; Coenzyme A; DG(14:1(9Z)/22:5(7Z,10Z,13Z,16Z,19Z)/0:0); Dihydroxyacetone phosphate; Glycerol 3-phosphate; Gondoyl-CoA; Hydrogen Ion; LPA(14:1(9Z)/0:0); Myristoleoyl-CoA; NAD; NADH; PA(14:1(9Z)/22:5(7Z,10Z,13Z,16Z,19Z)); Phosphate; TG(14:1(9Z)/22:5(7Z,10Z,13Z,16Z,19Z)/20:1(11Z)); Water

Description:
A triglyceride (TG, triacylglycerol, TAG, or triacylglyceride) is an ester derived from glycerol and three fatty acids. Triglycerides are the main constituents of body fat in humans and other animals, as well as vegetable fat. They are also present in the blood to enable the bidirectional transference of adipose fat and blood glucose from the liver, and are a major component of human skin oils. (Wikipedia) De novo biosynthesis of triglycerides is also known as the phosphatidic acid pathway, and it is mainly associated with the liver and adipose tissue. All membrane-localized enzymes are coloured dark green in the image. First, dihydroxyacetone phosphate (or glycerone phosphate) from glycolysis is used by the cytosolic enzyme glycerol-3-phosphate dehydrogenase [NAD(+)] to synthesize sn-glycerol 3-phosphate. Second, the mitochondrial outer membrane enzyme glycerol-3-phosphate acyltransferase esterifies an acyl-group to the sn-1 position of sn-glycerol 3-phosphate to form 1-acyl-sn-glycerol 3-phosphate (lysophosphatidic acid or LPA). The next three steps are localized to the endoplasmic reticulum membrane. The enzyme 1-acyl-sn-glycerol-3-phosphate acyltransferase converts LPA into phosphatidic acid (1,2-diacyl-sn-glycerol 3-phosphate) by esterifying an acyl-group to the sn-2 position of the glycerol backbone. Next, magnesium-dependent phosphatidate phosphatase catalyzes the conversion of phosphatidic acid into diacylglycerol. Last, the enzyme diacylglycerol O-acyltransferase synthesizes triacylglycerol from diacylglycerol and a fatty acyl-CoA.

References:
PMID 18238778, PMID 21873652, PMID 16214399, PMID 8944226, PMID 24549054, PMID 7772607, PMID 14702039, PMID 17974005